A KEGG organism pathway
Organism: Nostoc sp. UHCC 0702 (Prokaryotes > Bacteria > Cyanobacteriota > Nostoc)
Derived from the reference map by orthology, which does not show that the pathway is active here.
Only part of this genome's gene assignments is listed here.

Reactions
GTP => 2,5-Diamino-6-(5-phospho-D-ribosylamino)pyrimidin-4(3H)-one. GTP + 4 H2O <=> Formate + 2,5-Diamino-6-(5-phospho-D-ribosylamino)pyrimidin-4(3H)-one + 2 Orthophosphate (R00425, EC 3.5.4.25). Catalysed by 3,4-dihydroxy 2-butanone 4-phosphate synthase / GTP cyclohydrolase II: ribA (JYQ62_06720).
2,5-Diamino-6-(5-phospho-D-ribosylamino)pyrimidin-4(3H)-one => 5-Amino-6-(5'-phosphoribosylamino)uracil. 2,5-Diamino-6-(5-phospho-D-ribosylamino)pyrimidin-4(3H)-one + H2O <=> 5-Amino-6-(5'-phosphoribosylamino)uracil + Ammonia (R03459, EC 3.5.4.26). Catalysed by diaminohydroxyphosphoribosylaminopyrimidine deaminase / 5-amino-6-(5-phosphoribosylamino)uracil reductase: ribD (JYQ62_13995).
5-Amino-6-(5'-phosphoribosylamino)uracil => 5-Amino-6-(5'-phospho-D-ribitylamino)uracil. 5-Amino-6-(5'-phospho-D-ribitylamino)uracil + NADP+ <=> 5-Amino-6-(5'-phosphoribosylamino)uracil + NADPH + H+ (R03458, EC 1.1.1.193). Catalysed by diaminohydroxyphosphoribosylaminopyrimidine deaminase / 5-amino-6-(5-phosphoribosylamino)uracil reductase: ribD.
D-Ribulose 5-phosphate => L-3,4-Dihydroxybutan-2-one 4-phosphate. D-Ribulose 5-phosphate <=> L-3,4-Dihydroxybutan-2-one 4-phosphate + Formate (R07281, EC 4.1.99.12). Catalysed by 3,4-dihydroxy 2-butanone 4-phosphate synthase / GTP cyclohydrolase II: ribA.
FMN => Reduced FMN. Reduced FMN + NADP+ <=> FMN + NADPH + H+ (R05706, EC 1.5.1.38). Catalysed by FMN reductase: ssuE (JYQ62_00270).

This pathway is Riboflavin metabolism - Nostoc sp. UHCC 0702.
KEGG pathway nosu00740
Class: Metabolism > Metabolism of cofactors and vitamins
